A KEGG organism pathway
Organism: Thermomonas sp. XSG (Prokaryotes > Bacteria > other Gammaproteobacteria > Thermomonas)
Projected from a reference pathway through KEGG orthologs, so not all of it need apply to this organism.
Only part of this genome's gene assignments is listed here.

## Genes
* flgB (ICG51_002840): flagellar basal-body rod protein FlgB [K02387]
* flgC (ICG51_002839): flagellar basal-body rod protein FlgC [K02388]
* flgE (ICG51_002837): flagellar hook protein FlgE [K02390]
* flgG (ICG51_002835): flagellar basal-body rod protein FlgG [K02392]
* flgH (ICG51_002834): flagellar L-ring protein FlgH [K02393]
* flgJ (ICG51_002832): peptidoglycan hydrolase FlgJ [K02395]
* flgK (ICG51_002831): flagellar hook-associated protein 1 [K02396]
* flgL (ICG51_002830): flagellar hook-associated protein 3 FlgL [K02397]
* flgM (ICG51_002843): negative regulator of flagellin synthesis FlgM [K02398]
* flhA (ICG51_002802): flagellar biosynthesis protein FlhA [K02400]
* flhB (ICG51_002803): flagellar biosynthesis protein FlhB [K02401]
* ICG51_002828: flagellin [K02406]
* ICG51_002829: flagellin [K02406]
* fliD (ICG51_002824): flagellar hook-associated protein 2 [K02407]
* fliE (ICG51_002817): flagellar hook-basal body complex protein FliE [K02408]
* fliF (ICG51_002816): flagellar M-ring protein FliF [K02409]
* fliG (ICG51_002815): flagellar motor switch protein FliG [K02410]
* fliI (ICG51_002813): flagellum-specific ATP synthase [K02412; EC 7.4.2.8]
* fliJ (ICG51_002812): flagellar protein FliJ [K02413]
* fliM (ICG51_002809): flagellar motor switch protein FliM [K02416]
* fliN (ICG51_002808): flagellar motor switch protein FliN [K02417]
* fliO (ICG51_002807): flagellar protein FliO/FliZ [K02418]
* fliP (ICG51_002806): flagellar biosynthesis protein FliP [K02419]
* fliQ (ICG51_002805): flagellar biosynthesis protein FliQ [K02420]
* fliR (ICG51_002804): flagellar biosynthesis protein FliR [K02421]
* fliS (ICG51_002823): flagellar secretion chaperone FliS [K02422]
* motB (ICG51_002544): chemotaxis protein MotB [K02557]
* motD (ICG51_002794): chemotaxis protein MotB [K02557]
* rpoD (ICG51_001325): RNA polymerase primary sigma factor [K03086]
* ICG51_002077: RNA polymerase factor sigma-54 [K03092]
* ICG51_002818: sigma-54-dependent Fis family transcriptional regulator [K10941]

Name of this pathway: Flagellar assembly - Thermomonas sp. XSG
KEGG pathway thex02040
Class: Cellular Processes > Cell motility
